AGORA2 Bifidobacterium catenulatum DSM 16992: Glycolysis/gluconeogenesis
Organism: Bifidobacterium catenulatum DSM 16992
21 reactions and 17 genes.

reaction | equation | compartment | EC | gene rule | PMID
6PHBG: 6-phospho-beta-glucosidase | H2O + Salicin 6-phosphate -> 2-(Hydroxymethyl)phenol + D-Glucose 6-phosphate | cytosol | 3.2.1.86 | - | -
G6PI: alpha-D-Glucose 6-phosphate ketol-isomerase | D-Glucose 6-phosphate <-> beta-D-glucose 6-phosphate | cytosol | 5.3.1.9 | 566552.4.peg.1435 | -
G6PI3: beta-D-Glucose 6-phosphate ketol-isomerase | beta-D-glucose 6-phosphate <-> D-Fructose 6-phosphate | cytosol | 5.3.1.9 | 566552.4.peg.1435 | -
PFK: Phosphofructokinase | ATP + D-Fructose 6-phosphate -> ADP + D-Fructose 1,6-bisphosphate + H+ | cytosol | 2.7.1.11 | - | -
FBA: Fructose-Bisphosphate Aldolase | D-Fructose 1,6-bisphosphate <-> Dihydroxyacetone phosphate + Glyceraldehyde 3-phosphate | cytosol | 4.1.2.13 | 566552.6.79_5.peg | -
TPI: Triose-Phosphate Isomerase | Dihydroxyacetone phosphate <-> Glyceraldehyde 3-phosphate | cytosol | 5.3.1.1 | 566552.6.664_45.peg | -
GAPD: Glyceraldehyde-3-Phosphate Dehydrogenase | Glyceraldehyde 3-phosphate + NAD+ + phosphate <-> 3-Phospho-D-glyceroyl phosphate + H+ + NADH | cytosol | 1.2.1.12, 1.2.1.59 | 566552.6.407_11.peg | -
PGK: Phosphoglycerate Kinase | 3-Phospho-D-glycerate + ATP <-> 3-Phospho-D-glyceroyl phosphate + ADP | cytosol | 2.7.2.3 | 566552.6.665_30.peg | -
PGI: Glucose-6-Phosphate Isomerase | D-Glucose 6-phosphate <-> D-Fructose 6-phosphate | cytosol | 5.3.1.9 | 566552.6.1452_27.peg | -
PGMT: Phosphoglucomutase | D-Glucose 1-phosphate <-> D-Glucose 6-phosphate | cytosol | 5.4.2.2, 5.4.2.5, 5.4.2.8 | 566552.4.peg.1098 or 566552.4.peg.909 | -
ALCD2x: alcohol dehydrogenase (ethanol) | Ethanol + NAD+ <-> Acetaldehyde + H+ + NADH | cytosol | 1.1.1.1, 1.1.1.71 | 566552.4.peg.1339 | -
ENO: Enolase | D-Glycerate 2-phosphate <-> H2O + Phosphoenolpyruvate | cytosol | 4.2.1.11 | 566552.6.943_3.peg | -
PYK: Pyruvate Kinase | ADP + H+ + Phosphoenolpyruvate -> ATP + Pyruvate | cytosol | 2.7.1.40 | 566552.6.907_36.peg | -
LDH_L: L-Lactate Dehydrogenase | L-lactate + NAD+ <-> H+ + NADH + Pyruvate | cytosol | 1.1.1.27 | 566552.4.peg.370 or 566552.4.peg.38 | -
GLGC: glucose-1-phosphate adenylyltransferase | ATP + D-Glucose 1-phosphate + H+ -> ADP alpha-D-glucoside(2-) + Diphosphate | cytosol | 2.7.7.27 | 566552.4.peg.829 | -
GLKKpppi: Polyphosphate glucokinase (EC 2.7.1.63) | D-glucose + triphosphate(5-) -> D-Glucose 6-phosphate + H+ + Diphosphate | cytosol | - | 566552.4.peg.523 | -
HEX1: Hexokinase (D-Glucose:ATP) | ATP + D-glucose -> ADP + D-Glucose 6-phosphate + H+ | cytosol | 2.7.1.1, 2.7.1.2 | - | -
PDHbr: pyruvate dehydrogenase (dihydrolipoamide) reversible | S-Acetyldihydrolipoamide + CoA <-> Acetyl-CoA + dihydrolipoamide | cytosol | 2.3.1.12 | - | -
PDHc: pyruvate dehydrogenase (dihydrolipoamide dehydrogenase) | dihydrolipoamide + NAD+ -> H+ + lipoamide + NADH | cytosol | 1.8.1.4 | 566552.4.peg.536 | -
PFK_2: Phosphofructokinase | ATP + D-Tagatose 6-phosphate -> ADP + H+ + D-Tagatose 1,6-biphosphate | cytosol | 2.7.1.11 | - | -
PGM: Phosphoglycerate Mutase | D-Glycerate 2-phosphate <-> 3-Phospho-D-glycerate | cytosol | 5.4.2.1, 5.4.2.11, 5.4.2.12 | 566552.6.1137_33.peg | -